Aromatic Compound degradation in an organism or community that the file does not name
Subsystem of ZS_bin_12_pep (JianfengLiu1/Biohydrogen_GEMs_iMeta), a genome-scale metabolic model of an organism or community that the file does not name. It holds 3 reactions.
The model file names no subsystems; reactions are grouped by the subsystem or pathway that their identifiers have in BiGG, VMH, KEGG or MetaCyc, so a group may be only a fragment of its pathway.

reaction | equation | compartment | EC | gene rule | PMID
BCOALIG: Benzoate CoA ligase | ATP + Benzoate + CoA + 4 H+ => AMP + Benzoyl-CoA + Diphosphate | cytosol | 6.2.1.25 | - | -
BSCT: Benzoylsuccinyl-CoA thiolase | CoA + 4 H+ + O-Succinylbenzoyl-CoA <=> Benzoyl-CoA + Succinyl-CoA | cytosol | - | - | -
VNDH_2: 4-hydroxybenzaldehyde dehydrogenase | 4-Hydroxybenzaldehyde + H2O + NAD+ <=> 4-Hydroxybenzoate + 2 H+ + NADH | cytosol | 1.2.1.28, 1.2.1.64 | - | -